Squalene and cholesterol synthesis in Staphylococcus aureus RF122
Subsystem of AGORA2 Staphylococcus aureus RF122, a genome-scale metabolic model of Staphylococcus aureus RF122, version 2.01. It holds 5 reactions and 5 genes.

1. Hydroxymethylglutaryl CoA synthase, EC 2.3.3.10
   CoA + H+ + Hydroxymethylglutaryl-CoA <-> Acetoacetyl-CoA + Acetyl-CoA + H2O  (cytosol)
   Genes: SAB_RS13065

2. Mevalonate Kinase (ATP) Cytosol
   ATP + (R)-mevalonate -> (R)-5-phosphonatomevalonate(3-) + ADP + H+  (cytosol)
   Genes: SAB_RS02945

3. Phosphomevalonate Kinase, Cytosol
   (R)-5-phosphonatomevalonate(3-) + ATP -> (R)-5-Diphosphomevalonate + ADP  (cytosol)
   Genes: SAB_RS02955

4. Diphosphomevalonate Decarboxylase, Cytosol
   (R)-5-Diphosphomevalonate + ATP -> ADP + CO2 + Isopentenyl diphosphate + phosphate  (cytosol)
   Genes: SAB_RS02950

5. Isopentenyl-Diphosphate D-Isomerase, EC 5.3.3.2
   Isopentenyl diphosphate <-> Dimethylallyl diphosphate  (cytosol)
   Genes: SAB_RS12035